# Taurine and hypotaurine metabolism - Salmonella enterica subsp. enterica serovar Typhimurium 798
KEGG pathway sef00430
Organism: Salmonella enterica subsp. enterica serovar Typhimurium 798 (Prokaryotes > Bacteria > Enterobacteria > Salmonella)
The steps and any description are KEGG's general ones. This genome's genes are matched to them by orthology.
Class: Metabolism > Metabolism of other amino acids

Phosphate acetyltransferase-acetate kinase pathway, acetyl-CoA => acetate (module M00579, complete in this genome)
Step 1: Acetyl-CoA <=> Acetyl phosphate. Acetyl-CoA + Orthophosphate <=> CoA + Acetyl phosphate (R00230, EC 2.3.1.8). Catalysed by phosphate acetyltransferase: pta (UMN798_2524).
Step 2: Acetyl phosphate <=> Acetate. ATP + Acetate <=> ADP + Acetyl phosphate (R00315, EC 2.7.2.1). Catalysed by acetate kinase: ackA (UMN798_2523).

Further reactions
  Taurine => 5-L-Glutamyl-taurine. (5-L-Glutamyl)-peptide + Taurine <=> Peptide + 5-L-Glutamyl-taurine (R01687, EC 2.3.2.2). Catalysed by gamma-glutamyltranspeptidase / glutathione hydrolase: ggt (UMN798_3855).

Modules complete in this genome
  Phosphate acetyltransferase-acetate kinase pathway, acetyl-CoA => acetate (M00579)
